Inositol phosphate metabolism in Alloiococcus otitis ATCC 51267
Subsystem of 883081.3 (emmamglass/ProbioticsAndWomensHealth), a genome-scale metabolic model of Alloiococcus otitis ATCC 51267. It holds 4 reactions and 3 genes.
The model file names no subsystems; reactions are grouped by the subsystem or pathway that their identifiers have in BiGG, VMH, KEGG or MetaCyc, so a group may be only a fragment of its pathway.
The model names genes by KEGG entries, such as marr:BKP56_04680. These are probably homologs, not this organism's own genes.

- DKHP <=> 3-Oxopropanoate + Glycerone-phosphate in the cytosol. 2-Deoxy-5-Keto-D-Gluconic Acid 6-Phosphate Dihydroxyacetone Phosphate-Lyase (EC 4.1.2.29), encoded by marr:BKP56_04680.
- Inositol 1-phosphate + H2O => L-Inositol + Phosphate in the cytosol. 1D-myo-Inositol 1-phosphate phosphohydrolase (EC 3.1.3.25), encoded by dpm:FNV33_06490.
- Inositol 4-phosphate + H2O => Phosphate + L-Inositol in the cytosol. 1D-myo-Inositol 4-phosphate phosphohydrolase (EC 3.1.3.25), encoded by dpm:FNV33_06490.
- (+)-chiro-inositol + NAD <=> (2R,3R,4S,5S,6R)-2,3,4,5,6-pentahydroxycyclohexanone + NADH + H+ in the cytosol. D-Chiro-Inositol:Nad+ Oxidoreductase (EC 1.1.1.18, 1.1.1.369), encoded by arf:AR1Y2_2785.

Genes: marr:BKP56_04680, dpm:FNV33_06490, arf:AR1Y2_2785